One subsystem of iJL208 with inactive CHTNDAe (jclachance/iJL208), a genome-scale metabolic model of an organism or community that the file does not name: 5 reactions and 5 genes.

1. 6-phosphogluconolactonase, EC 3.1.1.31
   6-phospho-D-glucono-1,5-lactone + H2O => 6-Phospho-D-gluconate + H+  (cytosol)
   Genes: Mfl031 Closed in the default model.

2. ribose-5-phosphate isomerase, EC 5.3.1.6
   alpha-D-Ribose 5-phosphate <=> D-Ribulose 5-phosphate  (cytosol)
   Genes: Mfl105

3. ribulose 5-phosphate 3-epimerase, EC 5.1.3.1
   D-Ribulose 5-phosphate <=> D-Xylulose 5-phosphate  (cytosol)
   Genes: Mfl223 or Mfl640

4. transketolase, EC 2.2.1.1
   alpha-D-Ribose 5-phosphate + D-Xylulose 5-phosphate => Glyceraldehyde 3-phosphate + Sedoheptulose 7-phosphate  (cytosol)
   Genes: Mfl349 Closed in the default model.

5. transketolase, EC 2.2.1.1
   D-Erythrose 4-phosphate + D-Xylulose 5-phosphate => D-Fructose 6-phosphate + Glyceraldehyde 3-phosphate  (cytosol)
   Genes: Mfl349 Closed in the default model.

Subsystem: Pentose Phosphate Pathway